Limonene and pinene degradation in Nitrosococcus halophilus (strain Nc4)
Subsystem of Path2Models BMID000000141133, a genome-scale metabolic model of Nitrosococcus halophilus (strain Nc4). It holds 3 reactions and 5 genes.
The model assigns no subsystems; reactions are grouped by the KEGG pathway of their KEGG reaction, so a group may be only a fragment of its pathway. Arrows are two-way because the pipeline did not curate directions.

- H2O + perillyl aldehyde + NAD(+) <=> 2 H(+) + NADH(2-) + perillate in the intracellular. Aldehyde:NAD+ oxidoreductase (EC 1.2.1.3), encoded by Nhal_1431 or Nhal_1912 or Nhal_3492.
- 3-Hydroxy-2,6-dimethyl-5-methylene-heptanoyl-CoA <=> trans-2-Methyl-5-isopropylhexa-2,5-dienoyl-CoA + H2O in the intracellular. trans-2-Methyl-5-isopropylhexa-2,5-dienoyl-CoA hydro-lyase (EC 4.2.1.17), encoded by Nhal_2077 or Nhal_2479.
- 3-Hydroxy-2,6-dimethyl-5-methylene-heptanoyl-CoA <=> cis-2-Methyl-5-isopropylhexa-2,5-dienoyl-CoA + H2O in the intracellular. cis-2-Methyl-5-isopropylhexa-2,5-dienoyl-CoA hydro-lyase (EC 4.2.1.17), encoded by Nhal_2077 or Nhal_2479.